One subsystem of EMBL GEMs Bacillus clausii KSM K16, a genome-scale metabolic model of Bacillus clausii KSM K16: 3 reactions and 3 genes.
The model file names no subsystems; reactions are grouped by the subsystem or pathway that their identifiers have in BiGG, VMH, KEGG or MetaCyc, so a group may be only a fragment of its pathway.

reaction | equation | compartment | EC | gene rule | PMID
Dihydropyrimidinase (5,6-dihydrouracil) | 5,6-dihydrouracil + H2O → H+ + N-Carbamoyl-beta-alanine | cytosol | 3.5.2.2 | WP_011248152.1 | -
B-ureidopropionase | 2 H+ + H2O + N-Carbamoyl-beta-alanine → Beta-Alanine + CO2 + Ammonium | cytosol | 3.5.1.6 | WP_011248619.1 | -
Dihydrouracil dehydrogenase (NADP) | 5,6-dihydrouracil + Nicotinamide adenine dinucleotide phosphate ⇌ H+ + Nicotinamide adenine dinucleotide phosphate - reduced + Uracil | cytosol | 1.3.1.2 | WP_011248616.1 | -

Genes: WP_011248152.1, WP_011248616.1, WP_011248619.1

Subsystem: Pyrimidine catabolism